Transport, Outer Membrane in an organism or community that the file does not name
Subsystem of SRR9222129.asm1 (Gibbons-Lab/2021_microbiome_course_data), a genome-scale metabolic model of an organism or community that the file does not name. It holds 21 reactions.
The model file names no subsystems; reactions are grouped by the subsystem or pathway that their identifiers have in BiGG, VMH, KEGG or MetaCyc, so a group may be only a fragment of its pathway.

1. 1,4-alpha-D-glucan transport via diffusion (extracellular to periplasm) irreversible, EC 2.4.1.161
   1,4-alpha-D-glucan [extracellular space] -> 1,4-alpha-D-glucan [periplasm]

2. Adenosine transport via diffusion (extracellular to periplasm)
   Adenosine [extracellular space] <-> Adenosine [periplasm]

3. Fe-enterobactin transport via ton system (extracellular)
   Fe-enterobactin [extracellular space] + H+ [periplasm] -> Fe-enterobactin [periplasm] + H+ [cytosol]

4. S 3 Hydroxyacetylthio acid transport diffusion C40  extracellularperiplasm
   3 Hydroxy 4 acetylthiobutanoic acid [periplasm] <-> 3 Hydroxy 4 acetylthiobutanoic acid [extracellular space]

5. Bicarbonate transport via diffusion (extracellular to periplasm)
   Bicarbonate [extracellular space] <-> Bicarbonate [periplasm]

6. Maltohexaose transport via diffusion (extracellular to periplasm) irreversible
   Maltohexaose [extracellular space] -> Maltohexaose [periplasm]

7. MaltoseMaltotriose transport via diffusion (extracellular to periplasm) irreversible
   Maltose [extracellular space] -> Maltose [periplasm]

8. Cytosine transport in via diffusion
   5-Methylcytosine [extracellular space] <-> 5-Methylcytosine [periplasm]

9. Phenylethanol transport difusion
   Phenylethyl alcohol [extracellular space] <-> Phenylethyl alcohol [periplasm]

10. R 3 Hydroxy acid transport diffusion C121  extracellularperiplasm
   3 Hydroxydodecanoic 5 en acid [periplasm] <-> 3 Hydroxydodecanoic 5 en acid [extracellular space]

11. R 3 Hydroxy acid transport diffusion C141  extracellularperiplasm
   3 hydroxy cis myristol 7 en [periplasm] <-> 3 hydroxy cis myristol 7 en [extracellular space]

12. R 3 Hydroxy acid transport diffusion C142  extracellularperiplasm
   3 hydroxy 5Z 8Z tetradecedienic acid [periplasm] <-> 3 hydroxy 5Z 8Z tetradecedienic acid [extracellular space]

13. R 3 Hydroxy acid transport diffusion C60  extracellular to periplasm
   3 hydroxyhexanoic acid [periplasm] <-> 3 hydroxyhexanoic acid [extracellular space]

14. R 3 Hydroxy acid transport diffusion C70  extracellular to periplasm
   3 hydroxyheptanoic acid [periplasm] <-> 3 hydroxyheptanoic acid [extracellular space]

15. R 3 Hydroxy acid transport diffusion C80  extracellular to periplasm
   3 hydroxyoctanoic acid [periplasm] <-> 3 hydroxyoctanoic acid [extracellular space]

16. R 3 Hydroxyphenyl acid transport diffusion C100  extracellularperiplasm
   3 Hydroxy 10 phenyldecanoic acid [periplasm] <-> 3 Hydroxy 10 phenyldecanoic acid [extracellular space]

17. R 3 Hydroxyphenyl acid transport diffusion C50  extracellularperiplasm
   3 Hydroxy 5 phenylpentanoic acic [periplasm] <-> 3 Hydroxy 5 phenylpentanoic acic [extracellular space]

18. R 3 Hydroxyphenyl acid transport diffusion C70  extracellularperiplasm
   3 Hydroxy 7 phenylheptanoic acid [periplasm] <-> 3 Hydroxy 7 phenylheptanoic acid [extracellular space]

19. R 3 Hydroxyphenyl acid transport diffusion C80  extracellularperiplasm
   3 Hydroxy 8 phenyloctanoic acid [periplasm] <-> 3 Hydroxy 8 phenyloctanoic acid [extracellular space]

20. R 3 Hydroxyacetylthio acid transport diffusion C60  extracellularperiplasm
   3 Hydroxy 6acetylthiohexanoic acid [periplasm] <-> 3 Hydroxy 6acetylthiohexanoic acid [extracellular space]

21. Salmochelin S4 Fe III transport via ton system extracellular
   H+ [periplasm] + Salmochelin-S4-Fe-III [extracellular space] -> H+ [cytosol] + Salmochelin-S4-Fe-III [periplasm]